One subsystem of iRHx_sap_KO_ppc.smbl (St659/SodalisFBAEvolution), a genome-scale metabolic model of an organism or community that the file does not name: 66 reactions.
The model file names no subsystems; reactions are grouped by the subsystem or pathway that their identifiers have in BiGG, VMH, KEGG or MetaCyc, so a group may be only a fragment of its pathway.

1. N acetylgalactosamine PTS
   N-Acetyl-D-galactosamine [periplasm] + Phosphoenolpyruvate [cytosol] => N Acetyl D galactosamine 6 phosphate C8H16NO9P [cytosol] + Pyruvate [cytosol]

2. N-Acetyl-D-glucosamine transport via PEP:Pyr PTS
   N-Acetyl-D-glucosamine [extracellular space] + Phosphoenolpyruvate [cytosol] => N-Acetyl-D-glucosamine 6-phosphate [cytosol] + Pyruvate [cytosol]

3. Actex
   Acetate [extracellular space] <=> Acetate [periplasm]

4. Adenosine transport in via proton symport
   Adenosine [extracellular space] + H+ [extracellular space] => Adenosine [cytosol] + H+ [cytosol]

5. L asparagine reversible transport via proton symport
   L-Asparagine [extracellular space] + H+ [extracellular space] <=> L-Asparagine [cytosol] + H+ [cytosol]

6. L-aspartate transport via ABC system, EC 3.6.3.21
   L-Aspartate [extracellular space] + ATP C10H12N5O13P3 [cytosol] + H2O [cytosol] => ADP C10H12N5O10P2 [cytosol] + L-Aspartate [cytosol] + H+ [cytosol] + Phosphate [cytosol]

7. L aspartate reversible transport via proton symport
   L-Aspartate [extracellular space] + H+ [extracellular space] => L-Aspartate [cytosol] + H+ [cytosol]

8. Choline transport via ABC system
   ATP C10H12N5O13P3 [cytosol] + Choline C5H14NO [extracellular space] + H2O [cytosol] => ADP C10H12N5O10P2 [cytosol] + Choline C5H14NO [cytosol] + H+ [cytosol] + Phosphate [cytosol]

9. Cytosine transport in via proton symport
   Cytosine [extracellular space] + H+ [extracellular space] => Cytosine [cytosol] + H+ [cytosol]

10. Cutex
   Cu+ [extracellular space] <=> Cu+ [periplasm]

11. Cytidine transport in via proton symport
   Cytidine [extracellular space] + H+ [extracellular space] => Cytidine [cytosol] + H+ [cytosol]

12. D-alanine transport via proton symport
   D-Alanine [extracellular space] + H+ [extracellular space] <=> D-Alanine [cytosol] + H+ [cytosol]

13. DM_DHPTD
   4,5-dihydroxy-2,3-pentanedione [cytosol] => 4,5-dihydroxy-2,3-pentanedione [extracellular space]

14. D-serine transport via proton symport
   H+ [extracellular space] + D-Serine [extracellular space] <=> H+ [cytosol] + D-Serine [cytosol]

15. Iron (II) transport via ABC system
   ATP C10H12N5O13P3 [cytosol] + Fe2+ [extracellular space] + H2O [cytosol] => ADP C10H12N5O10P2 [cytosol] + Fe2+ [cytosol] + H+ [cytosol] + Phosphate [cytosol]

16. Ferric iron uptake, plasma membrane
   Fe3+ [extracellular space] => Fe3+ [cytosol]

17. D-fructose transport via PEP:Pyr PTS
   D-Fructose [extracellular space] + Phosphoenolpyruvate [cytosol] => D-Fructose 1-phosphate [cytosol] + Pyruvate [cytosol]

18. D-galactose transport via ABC system, EC 3.6.3.17
   ATP C10H12N5O13P3 [cytosol] + D-Galactose [extracellular space] + H2O [cytosol] => ADP C10H12N5O10P2 [cytosol] + D-Galactose [cytosol] + H+ [cytosol] + Phosphate [cytosol]

19. D-galactonate transport via proton symport, reversible
   D-Galactonate [extracellular space] + H+ [extracellular space] <=> D-Galactonate [cytosol] + H+ [cytosol]

20. D galactose transport in via proton symport
   D-Galactose [extracellular space] + H+ [extracellular space] => D-Galactose [cytosol] + H+ [cytosol]

21. D-galacturonate transport via proton symport, reversible
   D-Galacturonate [extracellular space] + H+ [extracellular space] <=> D-Galacturonate [cytosol] + H+ [cytosol]

22. D-glucosamine transport via PEP:Pyr PTS
   D-Glucosamine [extracellular space] + Phosphoenolpyruvate [cytosol] => D-Glucosamine 6-phosphate [cytosol] + Pyruvate [cytosol]

23. D-gluconate transport via proton symport, reversible
   D-Gluconate [extracellular space] + H+ [extracellular space] <=> D-Gluconate [cytosol] + H+ [cytosol]

24. D-glucose transport via PEP:Pyr PTS
   D-Glucose [extracellular space] + Phosphoenolpyruvate [cytosol] => D-Glucose 6-phosphate [cytosol] + Pyruvate [cytosol]

25. D-glucuronate transport via proton symport, reversible
   D-Glucuronate [extracellular space] + H+ [extracellular space] <=> D-Glucuronate [cytosol] + H+ [cytosol]

26. L-glutamate transport via ABC system, EC 3.6.3.21
   ATP C10H12N5O13P3 [cytosol] + L-Glutamate [extracellular space] + H2O [cytosol] => ADP C10H12N5O10P2 [cytosol] + L-Glutamate [cytosol] + H+ [cytosol] + Phosphate [cytosol]

27. L glutamate transport via proton symport  reversible
   L-Glutamate [extracellular space] + H+ [extracellular space] => L-Glutamate [cytosol] + H+ [cytosol]

28. Glycine betaine transport via ABC system
   ATP C10H12N5O13P3 [cytosol] + Glycine betaine [extracellular space] + H2O [cytosol] => ADP C10H12N5O10P2 [cytosol] + Glycine betaine [cytosol] + H+ [cytosol] + Phosphate [cytosol]

29. Sn-Glycerol 3-phosphate transport via ABC system, EC 3.6.3.20
   ATP C10H12N5O13P3 [cytosol] + Glycerol 3-phosphate [extracellular space] + H2O [cytosol] => ADP C10H12N5O10P2 [cytosol] + Glycerol 3-phosphate [cytosol] + H+ [cytosol] + Phosphate [cytosol]

30. GLYCLTt2
   Glycolate C2H3O3 [extracellular space] + H+ [extracellular space] => Glycolate C2H3O3 [cytosol] + H+ [cytosol]

31. L-histidine transport via ABC system, EC 3.6.3.21
   ATP C10H12N5O13P3 [cytosol] + H2O [cytosol] + L-Histidine [extracellular space] => ADP C10H12N5O10P2 [cytosol] + H+ [cytosol] + L-Histidine [cytosol] + Phosphate [cytosol]

32. L histidine reversible transport via proton symport
   H+ [extracellular space] + L-Histidine [extracellular space] => H+ [cytosol] + L-Histidine [cytosol]

33. L isoleucine reversible transport via proton symport
   H+ [extracellular space] + L-Isoleucine [extracellular space] <=> H+ [cytosol] + L-Isoleucine [cytosol]

34. Potassium ABC transporter, EC 3.6.3.10, 3.6.3.12
   ATP C10H12N5O13P3 [cytosol] + H2O [cytosol] + Potassium [extracellular space] => ADP C10H12N5O10P2 [cytosol] + H+ [cytosol] + Potassium [cytosol] + Phosphate [cytosol]

35. L-leucine transport via ABC system
   ATP C10H12N5O13P3 [cytosol] + H2O [cytosol] + L-Leucine [extracellular space] => ADP C10H12N5O10P2 [cytosol] + H+ [cytosol] + L-Leucine [cytosol] + Phosphate [cytosol]

36. L leucine reversible transport via proton symport
   H+ [extracellular space] + L-Leucine [extracellular space] <=> H+ [cytosol] + L-Leucine [cytosol]

37. D-mannose transport via PEP:Pyr PTS
   D-Mannose [extracellular space] + Phosphoenolpyruvate [cytosol] => D-Mannose 6-phosphate [cytosol] + Pyruvate [cytosol]

38. L-methionine transport via ABC system
   ATP C10H12N5O13P3 [cytosol] + H2O [cytosol] + L-Methionine [extracellular space] => ADP C10H12N5O10P2 [cytosol] + H+ [cytosol] + L-Methionine [cytosol] + Phosphate [cytosol]

39. D-methionine transport via ABC system
   ATP C10H12N5O13P3 [cytosol] + H2O [cytosol] + D-Methionine [extracellular space] => ADP C10H12N5O10P2 [cytosol] + H+ [cytosol] + D-Methionine [cytosol] + Phosphate [cytosol]

40. Mannitol transport via PEP:Pyr PTS
   D-Mannitol [extracellular space] + Phosphoenolpyruvate [cytosol] => D-Mannitol 1-phosphate [cytosol] + Pyruvate [cytosol]

41. Mntex
   Manganese [extracellular space] <=> Manganese [periplasm]

42. Sodium proton antiporter (H:NA is 2)
   2 H+ [extracellular space] + Sodium [cytosol] => 2 H+ [cytosol] + Sodium [extracellular space]

43. Natex
   Sodium [extracellular space] <=> Sodium [periplasm]

44. Notex
   Nitric oxide [extracellular space] <=> Nitric oxide [periplasm]

45. L phenylalanine reversible transport via proton symport
   H+ [extracellular space] + L-Phenylalanine [extracellular space] <=> H+ [cytosol] + L-Phenylalanine [cytosol]

46. Phosphate transport via ABC system, EC 3.6.3.27
   ATP C10H12N5O13P3 [cytosol] + H2O [cytosol] + Phosphate [extracellular space] => ADP C10H12N5O10P2 [cytosol] + H+ [cytosol] + 2 Phosphate [cytosol]

47. Pitex
   Phosphate [extracellular space] <=> Phosphate [periplasm]

48. L-proline transport via ABC system
   ATP C10H12N5O13P3 [cytosol] + H2O [cytosol] + L-Proline [extracellular space] => ADP C10H12N5O10P2 [cytosol] + H+ [cytosol] + Phosphate [cytosol] + L-Proline [cytosol]

49. Putrescine transport via ABC system, EC 3.6.3.31
   ATP C10H12N5O13P3 [cytosol] + H2O [cytosol] + Putrescine [extracellular space] => ADP C10H12N5O10P2 [cytosol] + H+ [cytosol] + Phosphate [cytosol] + Putrescine [cytosol]

50. L serine reversible transport via proton symport
   H+ [extracellular space] + L-Serine [extracellular space] <=> H+ [cytosol] + L-Serine [cytosol]

51. Sucrose transport via PEP:Pyr PTS
   Phosphoenolpyruvate [cytosol] + Sucrose C12H22O11 [extracellular space] => Pyruvate [cytosol] + Sucrose 6-phosphate [cytosol]

52. Sulfate transport via ABC system, EC 3.6.3.25
   ATP C10H12N5O13P3 [cytosol] + H2O [cytosol] + Sulfate [extracellular space] => ADP C10H12N5O10P2 [cytosol] + H+ [cytosol] + Phosphate [cytosol] + Sulfate [cytosol]

53. Tartrate/succinate antiporter
   Succinate [cytosol] + L-tartrate [extracellular space] <=> Succinate [extracellular space] + L-tartrate [cytosol]

54. Taurine transport via ABC system, EC 3.6.3.36
   ATP C10H12N5O13P3 [cytosol] + H2O [cytosol] + Taurine C2H7NO3S [extracellular space] => ADP C10H12N5O10P2 [cytosol] + H+ [cytosol] + Phosphate [cytosol] + Taurine C2H7NO3S [cytosol]

55. Thiamine transport via ABC system
   ATP C10H12N5O13P3 [cytosol] + H2O [cytosol] + Thiamin [extracellular space] => ADP C10H12N5O10P2 [cytosol] + H+ [cytosol] + Phosphate [cytosol] + Thiamin [cytosol]

56. Thymidine transport in via proton symport
   H+ [extracellular space] + Thymidine C10H14N2O5 [extracellular space] => H+ [cytosol] + Thymidine C10H14N2O5 [cytosol]

57. L tryptophan reversible transport via proton symport
   H+ [extracellular space] + L-Tryptophan [extracellular space] <=> H+ [cytosol] + L-Tryptophan [cytosol]

58. Thiosulfate transport via ABC system, EC 3.6.3.25
   ATP C10H12N5O13P3 [cytosol] + H2O [cytosol] + Thiosulfate [extracellular space] => ADP C10H12N5O10P2 [cytosol] + H+ [cytosol] + Phosphate [cytosol] + Thiosulfate [cytosol]

59. L tyrosine reversible transport via proton symport
   H+ [extracellular space] + L-Tyrosine [extracellular space] <=> H+ [cytosol] + L-Tyrosine [cytosol]

60. Uracil transport in via proton symport
   H+ [periplasm] + Uracil [extracellular space] => H+ [cytosol] + Uracil [cytosol]

61. L valine reversible transport via proton symport
   H+ [extracellular space] + L-Valine [extracellular space] <=> H+ [cytosol] + L-Valine [cytosol]

62. Xanthine transport in via proton symport
   H+ [extracellular space] + Xanthine [extracellular space] => H+ [cytosol] + Xanthine [cytosol]

63. D-xylose transport via ABC system
   ATP C10H12N5O13P3 [cytosol] + H2O [cytosol] + D-Xylose [extracellular space] => ADP C10H12N5O10P2 [cytosol] + H+ [cytosol] + Phosphate [cytosol] + D-Xylose [cytosol]

64. Znabc
   ATP C10H12N5O13P3 [cytosol] + H2O [cytosol] + Zinc [extracellular space] => ADP C10H12N5O10P2 [cytosol] + H+ [cytosol] + Phosphate [cytosol] + Zinc [cytosol]

65. Cmtex
   Chloramphenicol [extracellular space] <=> Chloramphenicol [periplasm]

66. Cmtpp
   Chloramphenicol [periplasm] + H+ [periplasm] => Chloramphenicol [extracellular space] + H+ [cytosol]

Subsystem: Transport